# Biosynthesis of cofactors - Grimontia hollisae (part 2 of 2)
KEGG pathway gho01240
Organism: Grimontia hollisae (Prokaryotes > Bacteria > other Gammaproteobacteria > Grimontia)
Genes are placed on KEGG's reference pathway by orthology. The organism may not use every step.

Coenzyme A biosynthesis, pantothenate => CoA (module M00120, complete in this genome):
Step 2: D-4'-Phosphopantothenate => (R)-4'-Phosphopantothenoyl-L-cysteine. CTP + D-4'-Phosphopantothenate + L-Cysteine <=> CMP + Diphosphate + (R)-4'-Phosphopantothenoyl-L-cysteine (R04231, EC 6.3.2.5). Catalysed by phosphopantothenoylcysteine decarboxylase / phosphopantothenate---cysteine ligase: coaBC (AL542_08750).
Step 3: (R)-4'-Phosphopantothenoyl-L-cysteine => Pantetheine 4'-phosphate. (R)-4'-Phosphopantothenoyl-L-cysteine <=> Pantetheine 4'-phosphate + CO2 (R03269, EC 4.1.1.36). Catalysed by phosphopantothenoylcysteine decarboxylase / phosphopantothenate---cysteine ligase: coaBC.
Step 4: Pantetheine 4'-phosphate => Dephospho-CoA. ATP + Pantetheine 4'-phosphate <=> Diphosphate + Dephospho-CoA (R03035, EC 2.7.7.3). Catalysed by pantetheine-phosphate adenylyltransferase: AL542_08720.
Step 5: Dephospho-CoA => CoA. ATP + Dephospho-CoA <=> ADP + CoA (R00130, EC 2.7.1.24). Catalysed by dephospho-CoA kinase: AL542_07400.

Biotin biosynthesis, pimeloyl-ACP/CoA => biotin (module M00123, complete in this genome):
Step 1: Pimeloyl-[acyl-carrier protein] => 8-Amino-7-oxononanoate. Pimeloyl-[acyl-carrier protein] + L-Alanine <=> 8-Amino-7-oxononanoate + Acyl-carrier protein + CO2 (R10124, EC 2.3.1.47). Catalysed by 8-amino-7-oxononanoate synthase: bioF (AL542_17875).
Step 2: New starting compound: Pimeloyl-CoA => 8-Amino-7-oxononanoate. Pimeloyl-CoA + L-Alanine <=> 8-Amino-7-oxononanoate + CoA + CO2 (R03210, EC 2.3.1.47). Catalysed by 8-amino-7-oxononanoate synthase: bioF.
Step 3: 8-Amino-7-oxononanoate => 7,8-Diaminononanoate. S-Adenosyl-L-methionine + 8-Amino-7-oxononanoate <=> S-Adenosyl-4-methylthio-2-oxobutanoate + 7,8-Diaminononanoate (R03231, EC 2.6.1.62). Catalysed by adenosylmethionine---8-amino-7-oxononanoate aminotransferase: AL542_17885.
Step 4: 7,8-Diaminononanoate => Dethiobiotin. ATP + 7,8-Diaminononanoate + CO2 <=> ADP + Orthophosphate + Dethiobiotin (R03182, EC 6.3.3.3). Catalysed by dethiobiotin synthetase: bioD (AL542_17865).
Step 5: Dethiobiotin => Biotin. Dethiobiotin + Sulfur donor + 2 S-Adenosyl-L-methionine + 2 e- + 2 H+ <=> Biotin + 2 L-Methionine + 2 5'-Deoxyadenosine (R01078, EC 2.8.1.6). Catalysed by biotin synthase: bioB (AL542_17880).

Molybdenum cofactor biosynthesis, GTP => molybdenum cofactor (module M00880, complete in this genome):
Step 1: GTP => (8S)-3',8-Cyclo-7,8-dihydroguanosine 5'-triphosphate. GTP + S-Adenosyl-L-methionine + Reduced acceptor <=> (8S)-3',8-Cyclo-7,8-dihydroguanosine 5'-triphosphate + 5'-Deoxyadenosine + L-Methionine + Acceptor (R09394, EC 4.1.99.22). Catalysed by GTP 3',8-cyclase: AL542_14435.
Step 2: (8S)-3',8-Cyclo-7,8-dihydroguanosine 5'-triphosphate => Precursor Z. (8S)-3',8-Cyclo-7,8-dihydroguanosine 5'-triphosphate + H2O <=> Precursor Z + Diphosphate (R11372, EC 4.6.1.17). Catalysed by cyclic pyranopterin monophosphate synthase: moaC (AL542_14445).
Step 3: Precursor Z => Molybdopterin. Precursor Z + 2 Thiocarboxy-[sulfur-carrier protein] <=> Molybdopterin + 2 Sulfur-carrier protein (R09395, EC 2.8.1.12). Catalysed by molybdopterin synthase catalytic subunit: AL542_14455.
Step 4: Molybdopterin => Adenylated molybdopterin. ATP + Molybdopterin <=> Diphosphate + Adenylated molybdopterin (R09726, EC 2.7.7.75). Catalysed by molybdopterin adenylyltransferase: moaB (AL542_14440).
Step 5: Adenylated molybdopterin => Molybdoenzyme molybdenum cofactor. Adenylated molybdopterin + Molybdate <=> Molybdoenzyme molybdenum cofactor + AMP + H2O (R09735, EC 2.10.1.1). Catalysed by molybdopterin molybdotransferase: AL542_04300, AL542_17960.

Adenine ribonucleotide biosynthesis, IMP => ADP,ATP (module M00049, complete in this genome):
Step 1: IMP => N6-(1,2-Dicarboxyethyl)-AMP. GTP + IMP + L-Aspartate <=> GDP + Orthophosphate + N6-(1,2-Dicarboxyethyl)-AMP (R01135, EC 6.3.4.4). Catalysed by adenylosuccinate synthase: AL542_11225.
Step 2: N6-(1,2-Dicarboxyethyl)-AMP => AMP. N6-(1,2-Dicarboxyethyl)-AMP <=> Fumarate + AMP (R01083, EC 4.3.2.2). Catalysed by adenylosuccinate lyase: AL542_14495.
Step 3: AMP => ADP. ATP + AMP <=> 2 ADP (R00127, EC 2.7.4.3). Catalysed by adenylate kinase: AL542_04580.
Step 4: ADP => ATP. ATP + NDP <=> ADP + Nucleoside triphosphate (R00331, EC 2.7.4.6). Catalysed by nucleoside-diphosphate kinase: AL542_13075.

Lipoic acid biosynthesis, plants and bacteria, octanoyl-ACP => dihydrolipoyl-E2/H (module M00881, complete in this genome):
Step 1: Octanoyl-[acp] => [Lipoyl-carrier protein E2]-N6-octanoyl-L-lysine. Octanoyl-[acp] + Lipoyl-carrier protein E2 <=> [Lipoyl-carrier protein E2]-N6-octanoyl-L-lysine + Acyl-carrier protein (R12427, EC 2.3.1.181). Catalysed by lipoyl(octanoyl) transferase: AL542_13335.
Step 2: [Lipoyl-carrier protein E2]-N6-octanoyl-L-lysine => Enzyme N6-(dihydrolipoyl)lysine. [Lipoyl-carrier protein E2]-N6-octanoyl-L-lysine + [Fe-S] cluster scaffold protein carrying a [4Fe-4S]2+ cluster + 2 S-Adenosyl-L-methionine + 2 Reduced [2Fe-2S] ferredoxin + 8 H+ <=> Enzyme N6-(dihydrolipoyl)lysine + [Fe-S] cluster scaffold protein + 2 Hydrogen sulfide + 4 Fe2+ + 2 L-Methionine + 2 5'-Deoxyadenosine + 2 Oxidized [2Fe-2S] ferredoxin (R12423, EC 2.8.1.8). Catalysed by lipoyl synthase: lipA (AL542_13330).
Step 3: From the substrate of step 1: Octanoyl-[acp] => [Glycine cleavage system H]-N6-octanoyl-L-lysine. Octanoyl-[acp] + Glycine cleavage system H <=> [Glycine cleavage system H]-N6-octanoyl-L-lysine + Acyl-carrier protein (R12428, EC 2.3.1.181). Catalysed by lipoyl(octanoyl) transferase: AL542_13335.
Step 4: [Glycine cleavage system H]-N6-octanoyl-L-lysine => Dihydrolipoylprotein. [Glycine cleavage system H]-N6-octanoyl-L-lysine + [Fe-S] cluster scaffold protein carrying a [4Fe-4S]2+ cluster + 2 S-Adenosyl-L-methionine + 2 Reduced [2Fe-2S] ferredoxin + 8 H+ <=> Dihydrolipoylprotein + [Fe-S] cluster scaffold protein + 2 Hydrogen sulfide + 4 Fe2+ + 2 L-Methionine + 2 5'-Deoxyadenosine + 2 Oxidized [2Fe-2S] ferredoxin (R12424, EC 2.8.1.8). Catalysed by lipoyl synthase: lipA.

Glutathione biosynthesis, glutamate => glutathione (module M00118, complete in this genome):
Step 1: L-Glutamate => gamma-L-Glutamyl-L-cysteine. ATP + L-Glutamate + L-Cysteine <=> ADP + Orthophosphate + gamma-L-Glutamyl-L-cysteine (R00894, EC 6.3.2.2). Catalysed by glutamate---cysteine ligase: AL542_06655.
Step 2: gamma-L-Glutamyl-L-cysteine => Glutathione. ATP + gamma-L-Glutamyl-L-cysteine + Glycine <=> ADP + Orthophosphate + Glutathione (R00497, EC 6.3.2.3). Catalysed by glutathione synthase: AL542_07035; glutathione synthase: AL542_02900.

Pimeloyl-ACP biosynthesis, BioC-BioH pathway, malonyl-ACP => pimeloyl-ACP (module M00572, partly present):
Step 1: Malonyl-[acyl-carrier protein] => Malonyl-[acp] methyl ester. S-Adenosyl-L-methionine + Malonyl-[acyl-carrier protein] <=> S-Adenosyl-L-homocysteine + Malonyl-[acp] methyl ester (R09543, EC 2.1.1.197). Catalysed by malonyl-CoA O-methyltransferase: bioC (AL542_17870).
Step 2: Malonyl-[acp] methyl ester => 3-Ketoglutaryl-[acp] methyl ester. Malonyl-[acp] methyl ester + Malonyl-[acyl-carrier protein] <=> 3-Ketoglutaryl-[acp] methyl ester + CO2 + Acyl-carrier protein (R10115, EC 2.3.1.179, 2.3.1.41). Catalysed by 3-oxoacyl-[acyl-carrier-protein] synthase I: AL542_05145; 3-oxoacyl-[acyl-carrier-protein] synthase II: AL542_03560.
Step 3: 3-Ketoglutaryl-[acp] methyl ester => 3-Hydroxyglutaryl-[acp] methyl ester. 3-Ketoglutaryl-[acp] methyl ester + NADPH + H+ <=> 3-Hydroxyglutaryl-[acp] methyl ester + NADP+ (R10116, EC 1.1.1.100). Catalysed by 3-oxoacyl-[acyl-carrier protein] reductase: fabG (AL542_03570).
Step 4: 3-Hydroxyglutaryl-[acp] methyl ester => Enoylglutaryl-[acp] methyl ester. 3-Hydroxyglutaryl-[acp] methyl ester <=> Enoylglutaryl-[acp] methyl ester + H2O (R10117, EC 4.2.1.59). Catalysed by 3-hydroxyacyl-[acyl-carrier-protein] dehydratase: fabZ (AL542_06050).
Step 5: Enoylglutaryl-[acp] methyl ester => Glutaryl-[acp] methyl ester. Reaction R10118. No gene is listed for this step.
Step 6: Glutaryl-[acp] methyl ester => 3-Ketopimeloyl-[acp] methyl ester. Glutaryl-[acp] methyl ester + Malonyl-[acyl-carrier protein] <=> 3-Ketopimeloyl-[acp] methyl ester + CO2 + Acyl-carrier protein (R10119, EC 2.3.1.179, 2.3.1.41). Catalysed by 3-oxoacyl-[acyl-carrier-protein] synthase I: AL542_05145; 3-oxoacyl-[acyl-carrier-protein] synthase II: AL542_03560.
Step 7: 3-Ketopimeloyl-[acp] methyl ester => 3-Hydroxypimeloyl-[acp] methyl ester. 3-Ketopimeloyl-[acp] methyl ester + NADPH + H+ <=> 3-Hydroxypimeloyl-[acp] methyl ester + NADP+ (R10120, EC 1.1.1.100). Catalysed by 3-oxoacyl-[acyl-carrier protein] reductase: fabG.
Step 8: 3-Hydroxypimeloyl-[acp] methyl ester => Enoylpimeloyl-[acp] methyl ester. 3-Hydroxypimeloyl-[acp] methyl ester <=> Enoylpimeloyl-[acp] methyl ester + H2O (R10121, EC 4.2.1.59). Catalysed by 3-hydroxyacyl-[acyl-carrier-protein] dehydratase: fabZ.
Step 9: Enoylpimeloyl-[acp] methyl ester => Pimeloyl-[acyl-carrier protein] methyl ester. Reaction R10122. No gene is listed for this step.
Step 10: Pimeloyl-[acyl-carrier protein] methyl ester => Pimeloyl-[acyl-carrier protein]. Pimeloyl-[acyl-carrier protein] methyl ester + H2O <=> Pimeloyl-[acyl-carrier protein] + Methanol (R09725, EC 3.1.1.85). Catalysed by pimeloyl-[acyl-carrier protein] methyl ester esterase: bioH (AL542_09070).

Tetrahydrofolate biosynthesis, mediated by ribA and trpF, GTP => THF (module M00840, partly present):
Step 1: GTP => 2,5-Diamino-6-(5-phospho-D-ribosylamino)pyrimidin-4(3H)-one. Reaction R00425 (AL542_17660, ribB), as in step 1 of module M00125.
Step 2: 2,5-Diamino-6-(5-phospho-D-ribosylamino)pyrimidin-4(3H)-one => Dihydroneopterin phosphate. Reaction R11072. No gene is listed for this step.
Step 3: Dihydroneopterin phosphate => 7,8-Dihydroneopterin. Reaction R04621. No gene is listed for this step.
Step 4: 7,8-Dihydroneopterin => 6-(Hydroxymethyl)-7,8-dihydropterin. 7,8-Dihydroneopterin <=> Glycolaldehyde + 6-(Hydroxymethyl)-7,8-dihydropterin (R03504, EC 4.1.2.25). Catalysed by 7,8-dihydroneopterin aldolase/epimerase/oxygenase: folB (AL542_11910).
Step 5: 6-(Hydroxymethyl)-7,8-dihydropterin => 6-Hydroxymethyl-7,8-dihydropterin diphosphate. ATP + 6-(Hydroxymethyl)-7,8-dihydropterin <=> AMP + 6-Hydroxymethyl-7,8-dihydropterin diphosphate (R03503, EC 2.7.6.3). Catalysed by 2-amino-4-hydroxy-6-hydroxymethyldihydropteridine diphosphokinase: folK (AL542_07250), folK (AL542_11915).
Step 6: From the product of step 4: 6-(Hydroxymethyl)-7,8-dihydropterin => Dihydropteroate. 6-(Hydroxymethyl)-7,8-dihydropterin + 4-Aminobenzoate <=> Dihydropteroate + H2O (R03066, EC 2.5.1.15). Catalysed by dihydropteroate synthase: folP (AL542_12580).
Step 7: From the product of step 5: 6-Hydroxymethyl-7,8-dihydropterin diphosphate => Dihydropteroate. 6-Hydroxymethyl-7,8-dihydropterin diphosphate + 4-Aminobenzoate <=> Diphosphate + Dihydropteroate (R03067, EC 2.5.1.15). Catalysed by dihydropteroate synthase: folP.
Step 8: Dihydropteroate => Dihydrofolate. ATP + Dihydropteroate + L-Glutamate <=> ADP + Orthophosphate + Dihydrofolate (R02237, EC 6.3.2.12, 6.3.2.17). Catalysed by dihydrofolate synthase / folylpolyglutamate synthase: AL542_05115.
Step 9: Dihydrofolate <=> Tetrahydrofolate. Tetrahydrofolate + NAD+ <=> Dihydrofolate + NADH + H+ (R00936, EC 1.5.1.3). Catalysed by dihydrofolate reductase: AL542_11640. Alternatively: Tetrahydrofolate + NADP+ <=> Dihydrofolate + NADPH + H+ (R00939, EC 1.5.1.3). Catalysed by dihydrofolate reductase: AL542_11640.

Pantothenate biosynthesis, valine/L-aspartate => pantothenate (module M00119, partly present):
Step 1: L-Valine <=> 3-Methyl-2-oxobutanoic acid. L-Valine + 2-Oxoglutarate <=> 3-Methyl-2-oxobutanoic acid + L-Glutamate (R01214, EC 2.6.1.42). Catalysed by branched-chain amino acid aminotransferase: AL542_09770.
Step 2: 3-Methyl-2-oxobutanoic acid => 2-Dehydropantoate. 5,10-Methylenetetrahydrofolate + 3-Methyl-2-oxobutanoic acid + H2O <=> Tetrahydrofolate + 2-Dehydropantoate (R01226, EC 2.1.2.11). Catalysed by 3-methyl-2-oxobutanoate hydroxymethyltransferase: panB (AL542_07255).
Step 3: 2-Dehydropantoate => (R)-Pantoate. (R)-Pantoate + NADP+ <=> 2-Dehydropantoate + NADPH + H+ (R02472, EC 1.1.1.169). Catalysed by 2-dehydropantoate 2-reductase: AL542_13210.
Step 4: New starting compound: L-Aspartate => beta-Alanine. Reaction R00489. No gene is listed for this step.
Step 5: (R)-Pantoate + beta-Alanine => Pantothenate. ATP + (R)-Pantoate + beta-Alanine <=> AMP + Diphosphate + Pantothenate (R02473, EC 6.3.2.1). Catalysed by pantoate--beta-alanine ligase: AL542_07260.

C1-unit interconversion, prokaryotes (module M00140, partly present):
Step 1: Tetrahydrofolate => 5,10-Methylenetetrahydrofolate. 5,10-Methylenetetrahydrofolate + Glycine + H2O <=> Tetrahydrofolate + L-Serine (R00945, EC 2.1.2.1). Catalysed by glycine hydroxymethyltransferase: glyA (AL542_13125).
Step 2: 5,10-Methylenetetrahydrofolate <=> 5,10-Methenyltetrahydrofolate. 5,10-Methylenetetrahydrofolate + NADP+ <=> 5,10-Methenyltetrahydrofolate + NADPH (R01220, EC 1.5.1.5). Catalysed by methylenetetrahydrofolate dehydrogenase (NADP+) / methenyltetrahydrofolate cyclohydrolase: AL542_04810.
Step 3: 5,10-Methenyltetrahydrofolate <=> 10-Formyltetrahydrofolate. 5,10-Methenyltetrahydrofolate + H2O <=> 10-Formyltetrahydrofolate + H+ (R01655, EC 3.5.4.9). Catalysed by methylenetetrahydrofolate dehydrogenase (NADP+) / methenyltetrahydrofolate cyclohydrolase: AL542_04810.
Step 4: 10-Formyltetrahydrofolate => Tetrahydrofolate. Reaction R00943. No gene is listed for this step.

Further reactions:
- Hydrogenobyrinate a,c diamide => Cob(II)yrinate a,c diamide. Hydrogenobyrinate a,c diamide + Cobalt ion + ATP + H2O <=> Cob(II)yrinate a,c diamide + Orthophosphate + ADP + H+ (R05227, EC 6.6.1.2). Catalysed by cobaltochelatase CobS: AL542_01485; cobaltochelatase CobT: AL542_01480.
- Cob(II)yrinate a,c diamide => Adenosyl cobyrinate a,c diamide. 2 ATP + 2 Cob(II)yrinate a,c diamide + [Reduced NADPH---hemoprotein reductase] <=> 2 Triphosphate + 2 Adenosyl cobyrinate a,c diamide + [Oxidized NADPH---hemoprotein reductase] (R12184, EC 2.5.1.17). Catalysed by cob(I)alamin adenosyltransferase: AL542_10395; cob(I)alamin adenosyltransferase: cobO (AL542_14640).
- Adenosyl cobyrinate a,c diamide => Adenosyl cobyrinate hexaamide. Adenosyl cobyrinate a,c diamide + 4 L-Glutamine + 4 ATP + 4 H2O <=> Adenosyl cobyrinate hexaamide + 4 L-Glutamate + 4 Orthophosphate + 4 ADP (R05225, EC 6.3.5.10). Catalysed by adenosylcobyric acid synthase: AL542_01690.
- Adenosyl cobyrinate hexaamide => Adenosyl cobinamide. ATP + Adenosyl cobyrinate hexaamide + (R)-1-Aminopropan-2-ol <=> ADP + Orthophosphate + Adenosyl cobinamide (R07302, EC 6.3.1.10). Catalysed by adenosylcobinamide-phosphate synthase: AL542_12250.
- Adenosyl cobyrinate hexaamide => Adenosyl cobinamide phosphate. Adenosyl cobyrinate hexaamide + D-1-Aminopropan-2-ol O-phosphate + ATP <=> Adenosyl cobinamide phosphate + ADP + Orthophosphate (R06529, EC 6.3.1.10). Catalysed by adenosylcobinamide-phosphate synthase: AL542_12250.
- Coproporphyrin III => Fe-coproporphyrin III. Fe-coproporphyrin III + 2 H+ <=> Coproporphyrin III + Fe2+ (R11329, EC 4.99.1.9). Catalysed by protoporphyrin/coproporphyrin ferrochelatase: AL542_04575.
- D-Fructose 6-phosphate => D-Mannose 6-phosphate. D-Mannose 6-phosphate <=> D-Fructose 6-phosphate (R00772, EC 5.3.1.8). Catalysed by mannose-6-phosphate isomerase: manA (AL542_15245).
- D-Glucose 1-phosphate => UDP-glucose. UTP + D-Glucose 1-phosphate <=> Diphosphate + UDP-glucose (R00289, EC 2.7.7.9). Catalysed by UTP--glucose-1-phosphate uridylyltransferase: galU (AL542_07945).
- UDP-glucose => UDP-glucuronate. UDP-glucose + H2O + 2 NAD+ <=> UDP-glucuronate + 2 NADH + 2 H+ (R00286, EC 1.1.1.22). Catalysed by UDPglucose 6-dehydrogenase: AL542_17420.
- 8-Amino-7-(carboxyamino)nonanoate => Dethiobiotin. 8-Amino-7-(carboxyamino)nonanoate + ATP <=> Dethiobiotin + ADP + Orthophosphate (R12934, EC 6.3.3.3). Catalysed by dethiobiotin synthetase: bioD.
- Chorismate => 4-Amino-4-deoxychorismate. Chorismate + L-Glutamine <=> 4-Amino-4-deoxychorismate + L-Glutamate (R01716, EC 2.6.1.85). Catalysed by para-aminobenzoate synthetase component II: AL542_08325; para-aminobenzoate synthetase component I: pabB (AL542_15905).
- 4-Amino-4-deoxychorismate => 4-Aminobenzoate. 4-Amino-4-deoxychorismate <=> 4-Aminobenzoate + Pyruvate (R05553, EC 4.1.3.38). Catalysed by 4-amino-4-deoxychorismate lyase: AL542_03555.
- Phylloquinone => Phylloquinol. Phylloquinone + NADH + H+ <=> Phylloquinol + NAD+ (R03816, EC 1.6.5.2). Catalysed by NAD(P)H dehydrogenase (quinone): AL542_05790.
- Heme => Heme O. Heme + H2O + trans,trans-Farnesyl diphosphate <=> Heme O + Diphosphate (R07411, EC 2.5.1.141). Catalysed by heme o synthase: AL542_09095.
- Heme O => Heme A. Heme O + H2O + 2 Acceptor <=> Heme A + 2 Reduced acceptor (R07412, EC 1.17.99.9). Catalysed by heme a synthase: AL542_09100.
- GTP => 7,8-Dihydroneopterin 3'-triphosphate. GTP + H2O <=> 7,8-Dihydroneopterin 3'-triphosphate + Formate (R00424, EC 3.5.4.16). Catalysed by GTP cyclohydrolase IA: AL542_17955.
- 7,8-Dihydroneopterin 3'-triphosphate => 6-Pyruvoyltetrahydropterin. 7,8-Dihydroneopterin 3'-triphosphate <=> 6-Pyruvoyltetrahydropterin + Triphosphate (R04286, EC 4.2.3.12). Catalysed by 6-pyruvoyltetrahydropterin/6-carboxytetrahydropterin synthase: queD (AL542_17935).
- 4-Methyl-5-(2-phosphooxyethyl)thiazole + 4-Amino-5-hydroxymethyl-2-methylpyrimidine diphosphate => Thiamin monophosphate. 4-Amino-5-hydroxymethyl-2-methylpyrimidine diphosphate + 4-Methyl-5-(2-phosphooxyethyl)thiazole <=> Diphosphate + Thiamin monophosphate (R03223, EC 2.5.1.3). Catalysed by thiamine-phosphate pyrophosphorylase: AL542_09955.
- Menaquinone => Menaquinol. Menaquinone + H+ + NADH <=> Menaquinol + NAD+ (R02964, EC 1.6.5.2). Catalysed by NAD(P)H dehydrogenase (quinone): AL542_05790.
- NAD+ => NADP+. ATP + NAD+ <=> ADP + NADP+ (R00104, EC 2.7.1.23). Catalysed by NAD+ kinase: AL542_06390.
- Dihydrofolate <=> Folate. Dihydrofolate + NAD+ <=> Folate + NADH + H+ (R02235, EC 1.5.1.3). Catalysed by dihydrofolate reductase: AL542_11640.
- Folate => Tetrahydrofolate. Tetrahydrofolate + 2 NAD+ <=> Folate + 2 NADH + 2 H+ (R00937, EC 1.5.1.3). Catalysed by dihydrofolate reductase: AL542_11640.
- Tetrahydrofolate <=> THF-L-glutamate. ATP + Tetrahydrofolate + L-Glutamate <=> ADP + Orthophosphate + THF-L-glutamate (R00942, EC 6.3.2.17). Catalysed by dihydrofolate synthase / folylpolyglutamate synthase: AL542_05115.
- Folate => Tetrahydrofolate. Tetrahydrofolate + 2 NADP+ <=> Folate + 2 NADPH + 2 H+ (R00940, EC 1.5.1.3). Catalysed by dihydrofolate reductase: AL542_11640.
- Dihydrofolate <=> Folate. Dihydrofolate + NADP+ <=> Folate + NADPH + H+ (R02236, EC 1.5.1.3). Catalysed by dihydrofolate reductase: AL542_11640.
- 4-Amino-5-hydroxymethyl-2-methylpyrimidine => 4-Amino-2-methyl-5-(phosphooxymethyl)pyrimidine. ATP + 4-Amino-5-hydroxymethyl-2-methylpyrimidine <=> ADP + 4-Amino-2-methyl-5-(phosphooxymethyl)pyrimidine (R03471, EC 2.7.1.49). Catalysed by hydroxymethylpyrimidine/phosphomethylpyrimidine kinase: thiD.
- Enzyme N6-(dihydrolipoyl)lysine <=> Enzyme N6-(lipoyl)lysine. Enzyme N6-(dihydrolipoyl)lysine + NAD+ <=> Enzyme N6-(lipoyl)lysine + NADH + H+ (R07618, EC 1.8.1.4). Catalysed by dihydrolipoyl dehydrogenase: lpdA (AL542_07350), AL542_08420.
- L-Methionine => S-Adenosyl-L-methionine. Orthophosphate + Diphosphate + S-Adenosyl-L-methionine <=> ATP + L-Methionine + H2O (R00177, EC 2.5.1.6). Catalysed by S-adenosylmethionine synthetase: metK (AL542_07015).
- Nicotinamide => Nicotinate. Nicotinamide + H2O <=> Nicotinate + Ammonia (R01268, EC 3.5.1.19). Catalysed by nicotinamidase/pyrazinamidase: AL542_10460.
- Nicotinate => Nicotinate D-ribonucleotide. Nicotinate D-ribonucleotide + Diphosphate + ADP + Orthophosphate <=> Nicotinate + 5-Phospho-alpha-D-ribose 1-diphosphate + ATP + H2O + H+ (R01724, EC 6.3.4.21). Catalysed by nicotinate phosphoribosyltransferase: pncB (AL542_17025).
- Cob(I)alamin => Cobamide coenzyme. ATP + Cob(I)alamin <=> Triphosphate + Cobamide coenzyme (R01492, EC 2.5.1.17). Catalysed by cob(I)alamin adenosyltransferase: AL542_10395; cob(I)alamin adenosyltransferase: cobO.
- 3-(4-Hydroxyphenyl)pyruvate => Homogentisate. 3-(4-Hydroxyphenyl)pyruvate + Oxygen <=> Homogentisate + CO2 (R02521, EC 1.13.11.27). Catalysed by 4-hydroxyphenylpyruvate dioxygenase: hppD (AL542_00430).
- L-Cysteine => [Enzyme]-S-sulfanylcysteine. [Enzyme]-cysteine + L-Cysteine <=> [Enzyme]-S-sulfanylcysteine + L-Alanine (R07460, EC 2.8.1.7). Catalysed by cysteine desulfurase: AL542_13035.
- 7,8-Dihydrobiopterin => Tetrahydrobiopterin. Tetrahydrobiopterin + NADP+ <=> 7,8-Dihydrobiopterin + NADPH + H+ (R11765, EC 1.5.1.3). Catalysed by dihydrofolate reductase: AL542_11640.
- THF-polyglutamate <=> THF-polyglutamate. ATP + THF-polyglutamate(n) + L-Glutamate <=> ADP + Orthophosphate + THF-polyglutamate(n+1) (R04241, EC 6.3.2.17). Catalysed by dihydrofolate synthase / folylpolyglutamate synthase: AL542_05115.

Other genes on the map:
- AL542_12660: SCP2 domain-containing protein [K24843]

Modules complete in this genome:
- Riboflavin biosynthesis, plants and bacteria, GTP => riboflavin/FMN/FAD (M00125)
- Thiamine biosynthesis, prokaryotes, AIR (+ DXP/tyrosine) => TMP/TPP (M00127)
- Adenine ribonucleotide biosynthesis, IMP => ADP,ATP (M00049)
- De novo pyrimidine biosynthesis, glutamine (+ PRPP) => UMP (M00051)
- Pyrimidine ribonucleotide biosynthesis, UMP => UDP/UTP,CDP/CTP (M00052)
- NAD biosynthesis, aspartate => quinolinate => NAD (M00115)
- Menaquinone biosynthesis, chorismate (+ polyprenyl-PP) => menaquinol (M00116)
- Ubiquinone biosynthesis, prokaryotes, chorismate (+ polyprenyl-PP) => ubiquinol (M00117)
- Glutathione biosynthesis, glutamate => glutathione (M00118)
- Coenzyme A biosynthesis, pantothenate => CoA (M00120)
- Heme biosynthesis, plants and bacteria, glutamate => heme (M00121)
- Biotin biosynthesis, pimeloyl-ACP/CoA => biotin (M00123)
- Pyridoxal phosphate biosynthesis, erythrose-4P => pyridoxal-P (M00124)
- Siroheme biosynthesis, glutamyl-tRNA => siroheme (M00846)
- Lipoic acid biosynthesis, plants and bacteria, octanoyl-ACP => dihydrolipoyl-E2/H (M00881)
- Molybdenum cofactor biosynthesis, GTP => molybdenum cofactor (M00880)
- Ubiquinone biosynthesis, O2-independent, prokaryotes, chorismate (+ polyprenyl-PP) => ubiquinol (M00989)
